One subsystem of AGORA 1.03 Cloacibacillus evryensis DSM 19522, a genome-scale metabolic model of Cloacibacillus evryensis DSM 19522: 3 reactions and 2 genes.

reaction | equation | compartment | EC | gene rule | PMID
Dimethylallyltranstransferase | Dimethylallyl diphosphate + Isopentenyl diphosphate -> Geranyl diphosphate + Diphosphate | cytosol | 2.5.1.1 | g.216301.CDS.1313 and unknown genes | -
Geranyltranstransferase | Geranyl diphosphate + Isopentenyl diphosphate -> Farnesyl diphosphate + Diphosphate | cytosol | 2.5.1.10 | unknown genes and g.216301.CDS.1313 | -
Farnesyltranstransferase | Farnesyl diphosphate + Isopentenyl diphosphate -> 2-trans,6-trans,10-trans-geranylgeranyl diphosphate(3-) + Diphosphate | cytosol | 2.5.1.29 | g.216301.CDS.2973 | -

Genes: g.216301.CDS.1313, g.216301.CDS.2973

Subsystem: Cholesterol metabolism